# Terpenoid backbone biosynthesis - Streptococcus iniae ISET0901
KEGG pathway siq00900
Organism: Streptococcus iniae ISET0901 (Prokaryotes > Bacteria > Bacilli > Streptococcus)
Projected from a reference pathway through KEGG orthologs, so not all of it need apply to this organism.
Class: Metabolism > Metabolism of terpenoids and polyketides

[C10-C20 isoprenoid biosynthesis, bacteria (module M00364, complete in this genome)]
1. Dimethylallyl diphosphate + Isopentenyl diphosphate => Geranyl diphosphate. Dimethylallyl diphosphate + Isopentenyl diphosphate <=> Diphosphate + Geranyl diphosphate (R01658, EC 2.5.1.1). Catalysed by geranylgeranyl diphosphate synthase, type II: DQ08_02820.
2. Geranyl diphosphate + Isopentenyl diphosphate => trans,trans-Farnesyl diphosphate. Geranyl diphosphate + Isopentenyl diphosphate <=> Diphosphate + trans,trans-Farnesyl diphosphate (R02003, EC 2.5.1.10). Catalysed by geranylgeranyl diphosphate synthase, type II: DQ08_02820.
3. trans,trans-Farnesyl diphosphate + Isopentenyl diphosphate => Geranylgeranyl diphosphate. trans,trans-Farnesyl diphosphate + Isopentenyl diphosphate <=> Diphosphate + Geranylgeranyl diphosphate (R02061, EC 2.5.1.29). Catalysed by geranylgeranyl diphosphate synthase, type II: DQ08_02820.

[C5 isoprenoid biosynthesis, mevalonate pathway (module M00095, partly present)]
1. Acetyl-CoA <=> Acetoacetyl-CoA. Reaction R00238. No gene is listed for this step.
2. Acetoacetyl-CoA + Acetyl-CoA => (S)-3-Hydroxy-3-methylglutaryl-CoA. (S)-3-Hydroxy-3-methylglutaryl-CoA + CoA <=> Acetyl-CoA + H2O + Acetoacetyl-CoA (R01978, EC 2.3.3.10). Catalysed by hydroxymethylglutaryl-CoA synthase: DQ08_05290.
3. (S)-3-Hydroxy-3-methylglutaryl-CoA => (R)-Mevalonate. Reaction R02082. No gene is listed for this step.
4. (R)-Mevalonate => (R)-5-Phosphomevalonate. ATP + (R)-Mevalonate <=> ADP + (R)-5-Phosphomevalonate (R02245, EC 2.7.1.36). Catalysed by mevalonate kinase: DQ08_05315.
5. (R)-5-Phosphomevalonate => (R)-5-Diphosphomevalonate. ATP + (R)-5-Phosphomevalonate <=> ADP + (R)-5-Diphosphomevalonate (R03245, EC 2.7.4.2). Catalysed by phosphomevalonate kinase: DQ08_05305.
6. (R)-5-Diphosphomevalonate => Isopentenyl diphosphate. ATP + (R)-5-Diphosphomevalonate <=> ADP + Orthophosphate + Isopentenyl diphosphate + CO2 (R01121, EC 4.1.1.33). Catalysed by diphosphomevalonate decarboxylase: DQ08_05310.
7. Isopentenyl diphosphate <=> Dimethylallyl diphosphate (R01123, EC 5.3.3.2). Catalysed by isopentenyl-diphosphate Delta-isomerase: DQ08_05300.

[Further reactions]
  (S)-3-Hydroxy-3-methylglutaryl-CoA <=> (R)-Mevalonate. (R)-Mevalonate + CoA + 2 NAD+ <=> (S)-3-Hydroxy-3-methylglutaryl-CoA + 2 NADH + 2 H+ (R02081, EC 1.1.1.88). Catalysed by hydroxymethylglutaryl-CoA reductase: DQ08_05295.
  4-(Cytidine 5'-diphospho)-2-C-methyl-D-erythritol => 2-Phospho-4-(cytidine 5'-diphospho)-2-C-methyl-D-erythritol. 4-(Cytidine 5'-diphospho)-2-C-methyl-D-erythritol + ATP <=> 2-Phospho-4-(cytidine 5'-diphospho)-2-C-methyl-D-erythritol + ADP (R05634, EC 2.7.1.148). Catalysed by 4-diphosphocytidyl-2-C-methyl-D-erythritol kinase: ipk (DQ08_00690).
  trans,trans-Farnesyl diphosphate => di-trans,poly-cis-Undecaprenyl diphosphate. trans,trans-Farnesyl diphosphate + 8 Isopentenyl diphosphate <=> di-trans,poly-cis-Undecaprenyl diphosphate + 8 Diphosphate (R06447, EC 2.5.1.31). Catalysed by undecaprenyl diphosphate synthase: DQ08_01440.

[Modules complete in this genome]
  C10-C20 isoprenoid biosynthesis, bacteria (M00364)
